Lipopolysaccharide biosynthesis in Bacillus infantis NRRL B-14911
Subsystem of 1367477.3 (emmamglass/ProbioticsAndWomensHealth), a genome-scale metabolic model of Bacillus infantis NRRL B-14911. It holds 6 reactions and 5 genes.
The model file names no subsystems; reactions are grouped by the subsystem or pathway that their identifiers have in BiGG, VMH, KEGG or MetaCyc, so a group may be only a fragment of its pathway.
The model names genes by KEGG entries, such as bacc:BRDCF_p905. These are probably homologs, not this organism's own genes.

1. Udp-2,3-Bis(3-Hydroxytetradecanoyl)Glucosamine:2,3-Bis-(3-Hydroxytetradecanoyl)-Alpha-D-Glucosaminyl-1-Phosphate 2,3-Bis(3-Hydroxytetradecanoyl)-Glucosaminyltransferase (rxn03159_c), EC 2.4.1.182
   UDP-2,3-bis(3-hydroxytetradecanoyl)glucosamine + Lipid X ⇌ Lipid A disaccharide + UDP  (cytosol)
   Genes: bacc:BRDCF_p905

2. D-Glycero-Alpha-D-Manno-Heptose 1,7-Bisphosphate 7-Phosphohydrolase (rxn16613_c), EC 3.1.3.83
   (5R)-5-[(1R)-1-hydroxy-2-(phosphonatooxy)ethyl]-1-O-phosphonato-alpha-D-lyxopyranose + H2O ⇌ 1-O-phosphonato-D-glycero-alpha-D-manno-heptopyranose + Phosphate  (cytosol)
   Genes: bif:N288_06685 or bif:N288_03840

3. D-Glycero-Beta-D-Manno-Heptose 1,7-Bisphosphate 7-Phosphohydrolase (rxn03919_c), EC 3.1.3.82
   D-Glycero-D-manno-heptose1-7-bisphosphate + H2O ⇌ D-Glycero-D-manno-heptose1-phosphate + Phosphate  (cytosol)
   Genes: bif:N288_06685 or bif:N288_03840

4. CTP:3-deoxy-D-manno-octulosonate cytidylyltransferase (rxn02405_c), EC 2.7.7.38
   KDO + CTP → CMP-KDO + PPi + H+  (cytosol)
   Genes: lyj:FKV23_08795

5. sedoheptulose 7-phosphate isomerase (rxn13947_c), EC 5.3.1.28
   Sedoheptulose7-phosphate ⇌ D-Glycero-D-manno-heptose7-phosphate  (cytosol)
   Genes: abam:B1s21122_06250

6. D-glycero-alpha-D-manno-heptose 7-phosphate aldose-ketose-isomerase (rxn16611_c), EC 5.3.1.28
   Sedoheptulose7-phosphate ⇌ (5R)-5-[(1R)-1-hydroxy-2-(phosphonatooxy)ethyl]-alpha-D-lyxopyranose  (cytosol)
   Genes: abam:B1s21122_06250

Genes: bacc:BRDCF_p905, bif:N288_06685, bif:N288_03840, lyj:FKV23_08795, abam:B1s21122_06250